One subsystem of EMBL GEMs Libanicoccus massiliensis Marseille P3237, a genome-scale metabolic model of Libanicoccus massiliensis Marseille P3237: 21 reactions and 25 genes.
The model file names no subsystems; reactions are grouped by the subsystem or pathway that their identifiers have in BiGG, VMH, KEGG or MetaCyc, so a group may be only a fragment of its pathway.

1. Alcohol dehydrogenase (ethanol, NADP), EC 1.1.1.1, 1.1.1.184, 1.1.1.2
   Ethanol + NADP+ ⇌ Acetaldehyde + H+ + NADPH  (cytosol)
   Genes: WP_073294194.1

2. Enolase, EC 4.2.1.11
   D-Glycerate 2-phosphate ⇌ H2O + Phosphoenolpyruvate  (cytosol)
   Genes: WP_073295549.1

3. Pyruvate kinase, EC 2.7.1.40
   ADP + H+ + Phosphoenolpyruvate → ATP + Pyruvate  (cytosol)
   Genes: WP_073293715.1

4. L-lactate dehydrogenase, EC 1.1.1.27
   L-Lactate + NAD+ ⇌ H+ + NADH + Pyruvate  (cytosol)
   Genes: WP_083580775.1

5. PEPCK re, EC 4.1.1.32
   GTP + Oxaloacetate → CO2 + GDP + Phosphoenolpyruvate  (cytosol)
   Genes: WP_073297261.1

6. Phosphoglycerate mutase, EC 5.4.2.12
   D-Glycerate 2-phosphate ⇌ 3-Phospho-D-glycerate  (cytosol)
   Genes: WP_073295623.1 or WP_073295870.1 or WP_083580472.1

7. Phosphoglycerate kinase, EC 2.7.2.3
   3-Phospho-D-glycerate + ATP ⇌ 3-Phospho-D-glyceroyl phosphate + ADP  (cytosol)
   Genes: WP_073295630.1

8. Glyceraldehyde-3-phosphate dehydrogenase, EC 1.2.1.59
   Glyceraldehyde 3-phosphate + NAD+ + Phosphate ⇌ 3-Phospho-D-glyceroyl phosphate + H+ + NADH  (cytosol)
   Genes: WP_073295633.1

9. Fructose 6-phosphate aldolase, EC 4.1.2
   D-Fructose 6-phosphate ⇌ Dihydroxyacetone + Glyceraldehyde 3-phosphate  (cytosol)
   Genes: WP_073296625.1

10. Fructose-bisphosphate aldolase, EC 4.1.2.13
   D-Fructose 1,6-bisphosphate ⇌ Dihydroxyacetone phosphate + Glyceraldehyde 3-phosphate  (cytosol)
   Genes: WP_073294210.1 or WP_073296582.1

11. Triose-phosphate isomerase, EC 5.3.1.1
   Dihydroxyacetone phosphate ⇌ Glyceraldehyde 3-phosphate  (cytosol)
   Genes: WP_073295627.1 or WP_073295630.1

12. Fructose-bisphosphatase, EC 3.1.3.11
   D-Fructose 1,6-bisphosphate + H2O → D-Fructose 6-phosphate + Phosphate  (cytosol)
   Genes: WP_073295007.1

13. Phosphofructokinase, EC 2.7.1.11
   ATP + D-Fructose 6-phosphate → ADP + D-Fructose 1,6-bisphosphate + H+  (cytosol)
   Genes: WP_073295702.1

14. Glucose-6-phosphate isomerase, EC 5.3.1.9
   D-Glucose 6-phosphate ⇌ D-Fructose 6-phosphate  (cytosol)
   Genes: WP_073296470.1

15. Glucose-6-phosphate phosphatase, EC 3.1.3.9
   D-Glucose 6-phosphate + H2O → D-Glucose + Phosphate  (cytosol)
   Genes: WP_073293639.1

16. Hexokinase (D-glucose:ATP), EC 2.7.1.2
   ATP + D-Glucose → ADP + D-Glucose 6-phosphate + H+  (cytosol)
   Genes: WP_073296415.1

17. 1,4-alpha-glucan branching enzyme (glycogen -> bglycogen), EC 2.4.1.18
   Glycogen → Branching glycogen  (cytosol)
   Genes: WP_073296397.1

18. Glycogen phosphorylase, EC 2.4.1.1
   Branching glycogen + Phosphate → D-Glucose 1-phosphate  (cytosol)
   Genes: WP_073297505.1

19. Glucose-1-phosphate adenylyltransferase, EC 2.7.7.27
   ATP + D-Glucose 1-phosphate + H+ → ADPglucose + Diphosphate  (cytosol)
   Genes: WP_073296391.1 or WP_073296394.1 or WP_073297592.1

20. Glycogen synthase (ADPGlc), EC 2.4.1.21
   ADPglucose → ADP + Glycogen + H+  (cytosol)
   Genes: WP_073296388.1

21. Glycogen phosphorylase
   Glycogen + Phosphate → D-Glucose 1-phosphate  (cytosol)
   Genes: WP_073296397.1 or WP_073297505.1

Subsystem: Glycolysis / Gluconeogenesis